Pathway: 2-Oxocarboxylic acid metabolism - Rothia terrae
KEGG pathway rter01210
Organism: Rothia terrae (Prokaryotes > Bacteria > Actinomycetota > Rothia)
Genes are placed on KEGG's reference pathway by orthology. The organism may not use every step.
Class: Pathway map

2-Oxocarboxylic acids, also called 2-oxo acids and alpha-keto acids, are the most elementary set of metabolites that includes pyruvate (2-oxopropanoate), 2-oxobutanoate, oxaloacetate (2-oxosuccinate) and 2-oxoglutarate. This diagram illustrates the architecture of chain extension and modification reaction modules for 2-oxocarboxylic acids. The chain extension module RM001 is a tricarboxylic pathway where acetyl-CoA derived carbon is used to extend the chain length by one. The chain modification modules RM002 (including RM032) and RM033, together with a reductive amination step (RC00006 or RC00036), generate basic and branched-chain amino acids, respectively. The modification module RM030 is used in the biosynthesis of glucosinolates, a class of plant secondary metabolites, for conversion to oxime followed by addition of thio-glucose moiety. Furthermore, the chain extension from 2-oxoadipate to 2-oxosuberate is followed by coenzyme B biosynthesis in methonogenic archaea.

[Valine/isoleucine biosynthesis, pyruvate => valine / 2-oxobutanoate => isoleucine (module M00019, complete in this genome)]
1) Pyruvate => (S)-2-Acetolactate. (S)-2-Acetolactate + CO2 <=> 2 Pyruvate (R00226, EC 2.2.1.6). Catalysed by acetolactate synthase I/II/III large subunit: alsS (IDM49_00410), IDM49_04860; acetolactate synthase I/III small subunit: ilvN (IDM49_04865).
2) (S)-2-Acetolactate <=> 3-Hydroxy-3-methyl-2-oxobutanoic acid (R05071, EC 1.1.1.86). Catalysed by ketol-acid reductoisomerase: ilvC (IDM49_04870).
3) 3-Hydroxy-3-methyl-2-oxobutanoic acid => (R)-2,3-Dihydroxy-3-methylbutanoate. (R)-2,3-Dihydroxy-3-methylbutanoate + NADP+ <=> 3-Hydroxy-3-methyl-2-oxobutanoic acid + NADPH + H+ (R04440, EC 1.1.1.86). Catalysed by ketol-acid reductoisomerase: ilvC.
  Alternative to steps 2-3: (S)-2-Acetolactate => (R)-2,3-Dihydroxy-3-methylbutanoate. (R)-2,3-Dihydroxy-3-methylbutanoate + NADP+ <=> (S)-2-Acetolactate + NADPH + H+ (R04439, EC 1.1.1.86). Catalysed by ketol-acid reductoisomerase: ilvC.
4) (R)-2,3-Dihydroxy-3-methylbutanoate => 3-Methyl-2-oxobutanoic acid. (R)-2,3-Dihydroxy-3-methylbutanoate <=> 3-Methyl-2-oxobutanoic acid + H2O (R04441, EC 4.2.1.9). Catalysed by dihydroxy-acid dehydratase: ilvD (IDM49_10415).
5) 3-Methyl-2-oxobutanoic acid <=> L-Valine. L-Valine + 2-Oxoglutarate <=> 3-Methyl-2-oxobutanoic acid + L-Glutamate (R01214, EC 2.6.1.42). Catalysed by branched-chain amino acid aminotransferase: IDM49_04900.
6) New starting compound: 2-Oxobutanoate => (S)-2-Aceto-2-hydroxybutanoate. Pyruvate + 2-Oxobutanoate <=> (S)-2-Aceto-2-hydroxybutanoate + CO2 (R08648, EC 2.2.1.6). Catalysed by acetolactate synthase I/II/III large subunit: alsS, IDM49_04860; acetolactate synthase I/III small subunit: ilvN.
7) (S)-2-Aceto-2-hydroxybutanoate <=> (R)-3-Hydroxy-3-methyl-2-oxopentanoate (R05069, EC 1.1.1.86). Catalysed by ketol-acid reductoisomerase: ilvC.
8) (R)-3-Hydroxy-3-methyl-2-oxopentanoate => (R)-2,3-Dihydroxy-3-methylpentanoate. (R)-2,3-Dihydroxy-3-methylpentanoate + NADP+ <=> (R)-3-Hydroxy-3-methyl-2-oxopentanoate + NADPH + H+ (R05068, EC 1.1.1.86). Catalysed by ketol-acid reductoisomerase: ilvC.
9) (R)-2,3-Dihydroxy-3-methylpentanoate => (S)-3-Methyl-2-oxopentanoic acid. (R)-2,3-Dihydroxy-3-methylpentanoate <=> (S)-3-Methyl-2-oxopentanoic acid + H2O (R05070, EC 4.2.1.9). Catalysed by dihydroxy-acid dehydratase: ilvD.
10) (S)-3-Methyl-2-oxopentanoic acid <=> L-Isoleucine. L-Isoleucine + 2-Oxoglutarate <=> (S)-3-Methyl-2-oxopentanoic acid + L-Glutamate (R02199, EC 2.6.1.42). Catalysed by branched-chain amino acid aminotransferase: IDM49_04900.

[Citrate cycle, first carbon oxidation, oxaloacetate => 2-oxoglutarate (module M00010, complete in this genome)]
1) Oxaloacetate + Acetyl-CoA => Citrate. Citrate + CoA <=> Acetyl-CoA + H2O + Oxaloacetate (R00351, EC 2.3.3.1). Catalysed by citrate synthase: IDM49_03975.
2) Citrate => Isocitrate. Citrate <=> cis-Aconitate + H2O (R01325, EC 4.2.1.3). Catalysed by aconitate hydratase: acnA (IDM49_07210). Then: Isocitrate <=> cis-Aconitate + H2O (R01900, EC 4.2.1.3). Catalysed by aconitate hydratase: acnA. Alternatively: Citrate <=> Isocitrate (R01324, EC 4.2.1.3). Catalysed by aconitate hydratase: acnA.
3) Isocitrate => 2-Oxoglutarate. Isocitrate + NADP+ <=> Oxalosuccinate + NADPH + H+ (R01899, EC 1.1.1.42). Catalysed by isocitrate dehydrogenase: IDM49_03875. Then: Oxalosuccinate <=> 2-Oxoglutarate + CO2 (R00268, EC 1.1.1.42). Catalysed by isocitrate dehydrogenase: IDM49_03875. Alternatively: Isocitrate + NADP+ <=> 2-Oxoglutarate + CO2 + NADPH + H+ (R00267, EC 1.1.1.42). Catalysed by isocitrate dehydrogenase: IDM49_03875.

[Ornithine biosynthesis, glutamate => ornithine (module M00028, complete in this genome)]
1) L-Glutamate => N-Acetyl-L-glutamate. Acetyl-CoA + L-Glutamate <=> CoA + N-Acetyl-L-glutamate (R00259, EC 2.3.1.1). Catalysed by amino-acid N-acetyltransferase: IDM49_01580; glutamate N-acetyltransferase / amino-acid N-acetyltransferase: argJ (IDM49_08015).
2) N-Acetyl-L-glutamate => N-Acetyl-L-glutamate 5-phosphate. ATP + N-Acetyl-L-glutamate <=> ADP + N-Acetyl-L-glutamate 5-phosphate (R02649, EC 2.7.2.8). Catalysed by acetylglutamate kinase: argB (IDM49_08010).
3) N-Acetyl-L-glutamate 5-phosphate => N-Acetyl-L-glutamate 5-semialdehyde. N-Acetyl-L-glutamate 5-semialdehyde + Orthophosphate + NADP+ <=> N-Acetyl-L-glutamate 5-phosphate + NADPH + H+ (R03443, EC 1.2.1.38). Catalysed by N-acetyl-gamma-glutamyl-phosphate reductase: IDM49_08020.
4) N-Acetyl-L-glutamate 5-semialdehyde => N-Acetylornithine. N-Acetylornithine + 2-Oxoglutarate <=> N-Acetyl-L-glutamate 5-semialdehyde + L-Glutamate (R02283, EC 2.6.1.11). Catalysed by acetylornithine/N-succinyldiaminopimelate aminotransferase: IDM49_08005.
5) N-Acetylornithine => L-Ornithine. N-Acetylornithine + H2O <=> Acetate + L-Ornithine (R00669, EC 3.5.1.16). Catalysed by acetylornithine deacetylase: argE (IDM49_00445). Alternatively: N-Acetylornithine + L-Glutamate <=> L-Ornithine + N-Acetyl-L-glutamate (R02282, EC 2.3.1.35). Catalysed by glutamate N-acetyltransferase / amino-acid N-acetyltransferase: argJ.

[Leucine biosynthesis, 2-oxoisovalerate => 2-oxoisocaproate (module M00432, complete in this genome)]
1) 3-Methyl-2-oxobutanoic acid + Acetyl-CoA => alpha-Isopropylmalate. alpha-Isopropylmalate + CoA <=> Acetyl-CoA + 3-Methyl-2-oxobutanoic acid + H2O (R01213, EC 2.3.3.13). Catalysed by 2-isopropylmalate synthase: leuA (IDM49_06285).
2) alpha-Isopropylmalate => (2R,3S)-3-Isopropylmalate. alpha-Isopropylmalate <=> 2-Isopropylmaleate + H2O (R03968, EC 4.2.1.33). Catalysed by 3-isopropylmalate/(R)-2-methylmalate dehydratase large subunit: leuC (IDM49_04945); 3-isopropylmalate/(R)-2-methylmalate dehydratase small subunit: leuD (IDM49_04950). Then: (2R,3S)-3-Isopropylmalate <=> 2-Isopropylmaleate + H2O (R04001, EC 4.2.1.33). Catalysed by 3-isopropylmalate/(R)-2-methylmalate dehydratase large subunit: leuC; 3-isopropylmalate/(R)-2-methylmalate dehydratase small subunit: leuD.
3) (2R,3S)-3-Isopropylmalate => 4-Methyl-2-oxopentanoate. (2R,3S)-3-Isopropylmalate + NAD+ <=> (2S)-2-Isopropyl-3-oxosuccinate + NADH + H+ (R04426, EC 1.1.1.85). Catalysed by 3-isopropylmalate dehydrogenase: IDM49_04895. Then: 4-Methyl-2-oxopentanoate + CO2 <=> (2S)-2-Isopropyl-3-oxosuccinate (R01652). Non-enzymatic.

[Isoleucine biosynthesis, pyruvate => 2-oxobutanoate (module M00535, partly present)]
1) Pyruvate => (R)-2-Methylmalate. Reaction R07399. No gene is listed for this step.
2) (R)-2-Methylmalate => 2-Methylmaleate. (R)-2-Methylmalate <=> 2-Methylmaleate + H2O (R03896, EC 4.2.1.35). Catalysed by 3-isopropylmalate/(R)-2-methylmalate dehydratase large subunit: leuC; 3-isopropylmalate/(R)-2-methylmalate dehydratase small subunit: leuD.
3) 2-Methylmaleate => D-erythro-3-Methylmalate. 2-Methylmaleate + H2O <=> D-erythro-3-Methylmalate (R03898, EC 4.2.1.35). Catalysed by 3-isopropylmalate/(R)-2-methylmalate dehydratase large subunit: leuC; 3-isopropylmalate/(R)-2-methylmalate dehydratase small subunit: leuD.
4) D-erythro-3-Methylmalate => 2-Oxobutanoate. 2-Oxobutanoate + CO2 + NADH + H+ <=> D-erythro-3-Methylmalate + NAD+ (R00994, EC 1.1.1.85). Catalysed by 3-isopropylmalate dehydrogenase: IDM49_04895.

[Further reactions]
  L-Aspartate => 4-Phospho-L-aspartate. ATP + L-Aspartate <=> ADP + 4-Phospho-L-aspartate (R00480, EC 2.7.2.4). Catalysed by aspartate kinase: IDM49_10180.
  4-Phospho-L-aspartate => L-Aspartate 4-semialdehyde. L-Aspartate 4-semialdehyde + Orthophosphate + NADP+ <=> 4-Phospho-L-aspartate + NADPH + H+ (R02291, EC 1.2.1.11). Catalysed by aspartate-semialdehyde dehydrogenase: asd (IDM49_02945).
  2-Oxoglutarate <=> L-Glutamate. L-Alanine + 2-Oxoglutarate <=> Pyruvate + L-Glutamate (R00258, EC 2.6.1.2). Catalysed by alanine-synthesizing transaminase: IDM49_03660.
  Links 2-Oxoglutarate + L-Phenylalanine and L-Glutamate + Phenylpyruvate. L-Phenylalanine + 2-Oxoglutarate <=> Phenylpyruvate + L-Glutamate (R00694, EC 2.6.1.1). Catalysed by aspartate aminotransferase: IDM49_03015.
  Links 2-Oxoglutarate + L-Tyrosine and L-Glutamate + 3-(4-Hydroxyphenyl)pyruvate. L-Tyrosine + 2-Oxoglutarate <=> 3-(4-Hydroxyphenyl)pyruvate + L-Glutamate (R00734, EC 2.6.1.1). Catalysed by aspartate aminotransferase: IDM49_03015.
  2-Oxoglutarate => Succinyl-CoA. 2-Oxoglutarate + CoA + NAD+ <=> Succinyl-CoA + CO2 + NADH + H+ (R08549, EC 1.2.1.105). Catalysed by dihydrolipoyl dehydrogenase: lpdA (IDM49_07375); multifunctional 2-oxoglutarate metabolism enzyme: IDM49_04505.
  2-Oxoadipate => Glutaryl-CoA. 2-Oxoadipate + CoA + NAD+ <=> Glutaryl-CoA + CO2 + NADH + H+ (R01933, EC 1.2.1.-). Catalysed by dihydrolipoyl dehydrogenase: lpdA.
  Pyruvate => Acetyl-CoA. Pyruvate + CoA + NAD+ <=> Acetyl-CoA + CO2 + NADH + H+ (R00209, EC 1.2.1.104). Catalysed by pyruvate dehydrogenase E1 component: aceE (IDM49_05200); dihydrolipoyl dehydrogenase: lpdA; pyruvate dehydrogenase E2 component (dihydrolipoyllysine-residue acetyltransferase): sucB (IDM49_07380).
  (S)-2-Acetolactate => (R)-Acetoin. (S)-2-Acetolactate <=> (R)-Acetoin + CO2 (R02948, EC 4.1.1.5). Catalysed by acetolactate decarboxylase: budA (IDM49_07420).
  3-Methyl-2-oxobutanoic acid => 2-Methylpropanoyl-CoA. 3-Methyl-2-oxobutanoic acid + CoA + NAD+ <=> 2-Methylpropanoyl-CoA + CO2 + NADH + H+ (R01210, EC 1.2.1.25). Catalysed by 2-oxoisovalerate dehydrogenase E1 component subunit alpha: IDM49_01910; 2-oxoisovalerate dehydrogenase E1 component subunit beta: IDM49_01915; dihydrolipoyl dehydrogenase: lpdA; 2-oxoisovalerate dehydrogenase E2 component (dihydrolipoyl transacylase): IDM49_01920.
  2-Oxobutanoate <=> (S)-2-Aminobutanoate. (S)-2-Aminobutanoate + 2-Oxoglutarate <=> 2-Oxobutanoate + L-Glutamate (R10991, EC 2.6.1.42). Catalysed by branched-chain amino acid aminotransferase: IDM49_04900.
  (S)-3-Methyl-2-oxopentanoic acid => (S)-2-Methylbutanoyl-CoA. (S)-3-Methyl-2-oxopentanoic acid + CoA + NAD+ <=> (S)-2-Methylbutanoyl-CoA + CO2 + NADH + H+ (R03171, EC 1.2.1.25). Catalysed by 2-oxoisovalerate dehydrogenase E1 component subunit alpha: IDM49_01910; 2-oxoisovalerate dehydrogenase E1 component subunit beta: IDM49_01915; dihydrolipoyl dehydrogenase: lpdA; 2-oxoisovalerate dehydrogenase E2 component (dihydrolipoyl transacylase): IDM49_01920.
  Oxaloacetate <=> L-Aspartate. L-Aspartate + 2-Oxoglutarate <=> Oxaloacetate + L-Glutamate (R00355, EC 2.6.1.1). Catalysed by aspartate aminotransferase: IDM49_03015.
  alpha-Isopropylmalate => (2R,3S)-3-Isopropylmalate. (2R,3S)-3-Isopropylmalate <=> alpha-Isopropylmalate (R10170, EC 4.2.1.33). Catalysed by 3-isopropylmalate/(R)-2-methylmalate dehydratase large subunit: leuC; 3-isopropylmalate/(R)-2-methylmalate dehydratase small subunit: leuD.
  (2R,3S)-3-Isopropylmalate => 4-Methyl-2-oxopentanoate. (2R,3S)-3-Isopropylmalate + NAD+ <=> 4-Methyl-2-oxopentanoate + CO2 + NADH + H+ (R10052, EC 1.1.1.85). Catalysed by 3-isopropylmalate dehydrogenase: IDM49_04895.
  4-Methyl-2-oxopentanoate <=> L-Leucine. L-Leucine + 2-Oxoglutarate <=> 4-Methyl-2-oxopentanoate + L-Glutamate (R01090, EC 2.6.1.42). Catalysed by branched-chain amino acid aminotransferase: IDM49_04900.
  4-Methyl-2-oxopentanoate => 3-Methylbutanoyl-CoA. 4-Methyl-2-oxopentanoate + CoA + NAD+ <=> 3-Methylbutanoyl-CoA + CO2 + NADH + H+ (R01651, EC 1.2.1.25). Catalysed by 2-oxoisovalerate dehydrogenase E1 component subunit alpha: IDM49_01910; 2-oxoisovalerate dehydrogenase E1 component subunit beta: IDM49_01915; dihydrolipoyl dehydrogenase: lpdA; 2-oxoisovalerate dehydrogenase E2 component (dihydrolipoyl transacylase): IDM49_01920.
  2-(2'-Methylthio)ethylmalic acid <=> 3-(2'-Methylthio)ethylmalic acid (R08620, EC 4.2.1.170). Catalysed by 3-isopropylmalate/(R)-2-methylmalate dehydratase large subunit: leuC.
  Links 2-Oxo-5-methylthiopentanoic acid and Homomethionine. 2-Oxo-5-methylthiopentanoic acid + L-Amino acid <=> Homomethionine + 2-Oxo acid (R08622, EC 2.6.1.-). Catalysed by branched-chain amino acid aminotransferase: IDM49_04900.
  2-(3'-Methylthio)propylmalic acid <=> 3-(3'-Methylthio)propylmalic acid (R08624, EC 4.2.1.170). Catalysed by 3-isopropylmalate/(R)-2-methylmalate dehydratase large subunit: leuC.
  Links 2-Oxo-6-methylthiohexanoic acid and Dihomomethionine. 2-Oxo-6-methylthiohexanoic acid + L-Amino acid <=> Dihomomethionine + 2-Oxo acid (R08626, EC 2.6.1.-). Catalysed by branched-chain amino acid aminotransferase: IDM49_04900.
  2-(4'-Methylthio)butylmalic acid <=> 3-(4'-Methylthio)butylmalic acid (R08628, EC 4.2.1.170). Catalysed by 3-isopropylmalate/(R)-2-methylmalate dehydratase large subunit: leuC.
  2-(5'-Methylthio)pentylmalic acid <=> 3-(5'-Methylthio)pentylmalic acid (R08634, EC 4.2.1.170). Catalysed by 3-isopropylmalate/(R)-2-methylmalate dehydratase large subunit: leuC.
  2-(6'-Methylthio)hexylmalic acid <=> 3-(6'-Methylthio)hexylmalic acid (R08641, EC 4.2.1.170). Catalysed by 3-isopropylmalate/(R)-2-methylmalate dehydratase large subunit: leuC.
  2-(7'-Methylthio)heptylmalic acid <=> 3-(7'-Methylthio)heptylmalic acid (R08645, EC 4.2.1.170). Catalysed by 3-isopropylmalate/(R)-2-methylmalate dehydratase large subunit: leuC.

[Modules complete in this genome]
  Valine/isoleucine biosynthesis, pyruvate => valine / 2-oxobutanoate => isoleucine (M00019)
  Ornithine biosynthesis, glutamate => ornithine (M00028)
  Citrate cycle, first carbon oxidation, oxaloacetate => 2-oxoglutarate (M00010)
  Citrate cycle, second carbon oxidation, 2-oxoglutarate => oxaloacetate (M00011)
  Leucine biosynthesis, 2-oxoisovalerate => 2-oxoisocaproate (M00432)
  Pyruvate oxidation, pyruvate => acetyl-CoA (M00307)

[Related pathways]
  Citrate cycle (TCA cycle); Arginine biosynthesis; Alanine, aspartate and glutamate metabolism; Glycine, serine and threonine metabolism; Cysteine and methionine metabolism; Valine, leucine and isoleucine biosynthesis; Lysine biosynthesis; Lysine degradation; Pyruvate metabolism; Propanoate metabolism; Methane metabolism
